Organism: Saccharomyces cerevisiae S288C
Source: YMDB

Metabolites
Coenzyme A; Glycerol 3-phosphate; Pyrophosphate; LPA(16:0/0:0); Cytidine triphosphate; Palmityl-CoA; Dihydroxyacetone phosphate; Cytidine monophosphate; NADPH; NADP; hexadec-2-enoyl-CoA; palmitoyl-CoA; hydron; water; phosphate; PA(14:0/16:1(9Z)); PA(16:0/16:1(9Z)); CL(14:0/16:1(9Z)/20:1(13Z)/22:1(11Z)); 1-MLCL(0:0/16:0/16:0/16:0); 2-MLCL(16:0/16:0/16:0/0:0); CDP-DG(14:0/16:1(9Z)); CDP-DG(16:0/16:0); PGP(14:0/16:1(9Z)); PG(14:0/16:1(9Z)); Glycerone phosphate

Pathway: Cardiolipin Biosynthesis CL(14:0/16:1(9Z)/20:1(13Z)/22:1(11Z)) (PW009228)